flavin biosynthesis III (fungi) in Pseudomonas putida KT2440
Subsystem of RA7 (SystemsBioinformatics/pub-data), a genome-scale metabolic model of Pseudomonas putida KT2440. It holds 7 reactions and 9 genes.

1. 5-amino-6-(5-phospho-D-ribitylamino)uracil phosphatase (RIBOPHOSPHAT-RXN), EC 3.1.3.104
   5-amino-6-(5-phospho-D-ribitylamino)uracil + H2O -> 5-amino-6-(D-ribitylamino)uracil + phosphate  (system)
   Genes: PP_5231

2. 6,7-dimethyl-8-ribityllumazine synthase (LUMAZINESYN-RXN), EC 2.5.1.78
   5-amino-6-(D-ribitylamino)uracil + 1-deoxy-L-glycero-tetrulose 4-phosphate -> 6,7-dimethyl-8-(1-D-ribityl)lumazine + H+ + phosphate + 2 H2O  (system)
   Genes: PP_0517

3. riboflavine synthetase;riboflavin synthase;riboflaving synthase (RIBOFLAVIN-SYN-RXN), EC 2.5.1.9
   2 6,7-dimethyl-8-(1-D-ribityl)lumazine + H+ -> 5-amino-6-(D-ribitylamino)uracil + riboflavin  (system)
   Genes: PP_0515 or PP_2916

4. riboflavin kinase (RIBOFLAVINKIN-RXN), EC 2.7.1.26
   ATP + riboflavin -> ADP + FMN + H+  (system)
   Genes: PP_0602

5. FAD synthetase;FMN adenylyltransferase (FADSYN-RXN), EC 2.7.7.2
   ATP + FMN + H+ -> FAD + diphosphate  (system)
   Genes: PP_0602

6. 3,4 dihydroxy-2-butanone-4-phosphate synthase;3,4-dihydroxy-2-butanone-4-phosphate synthase;3,4-dihydroxy-2-butanone 4-phosphate synthase (DIOHBUTANONEPSYN-RXN), EC 4.1.99.12
   D-ribulose 5-phosphate -> 1-deoxy-L-glycero-tetrulose 4-phosphate + formate + H+  (system)
   Genes: PP_0516 or PP_0530 or PP_3813

7. GTP cyclohydrolase II (GTP-CYCLOHYDRO-II-RXN), EC 3.5.4.25
   GTP + 3 H2O -> 2,5-diamino-6-(5-phospho-D-ribosylamino)pyrimidin-4(3H)-one + formate + diphosphate + 2 H+  (system)
   Genes: PP_0516 or PP_0522 or PP_3813